# Metabolic pathways - Delphinapterus leucas (beluga whale) (part 8 of 15)
KEGG pathway dle01100
Organism: Delphinapterus leucas (beluga whale) (Eukaryotes > Animals > Mammals > Artiodactyla)
The steps and any description are KEGG's general ones. This genome's genes are matched to them by orthology.

[Further reactions]
- Ubiquinone + NADH + H+ => Ubiquinol + NAD+. Ubiquinone + NADH + H+ + 4 H+ <=> Ubiquinol + NAD+ + 4 H+ (R11945, EC 7.1.1.2). Catalysed by NADH-ubiquinone oxidoreductase chain 1: ND1 (31412977); NADH-ubiquinone oxidoreductase chain 2: ND2 (31412980); NADH-ubiquinone oxidoreductase chain 3: ND3 (31412989); NADH-ubiquinone oxidoreductase chain 4: ND4 (31413004); NADH-ubiquinone oxidoreductase chain 4L: ND4L (31412990); NADH-ubiquinone oxidoreductase chain 5: ND5 (31412993); NADH-ubiquinone oxidoreductase chain 6: ND6 (31413006); NADH dehydrogenase (ubiquinone) Fe-S protein 1: NDUFS1 (111171760); NADH dehydrogenase (ubiquinone) Fe-S protein 2: NDUFS2 (111166990); NADH dehydrogenase (ubiquinone) Fe-S protein 3: NDUFS3 (111183956); NADH dehydrogenase (ubiquinone) Fe-S protein 7: NDUFS7 (111170487); NADH dehydrogenase (ubiquinone) Fe-S protein 8: NDUFS8 (111183653); NADH dehydrogenase (ubiquinone) flavoprotein 1: NDUFV1 (111183658); NADH dehydrogenase (ubiquinone) flavoprotein 2: NDUFV2 (111162874), 111172449.
- Ubiquinone + Succinate <=> Ubiquinol + Fumarate (R13223, EC 1.3.5.1). Catalysed by succinate dehydrogenase (ubiquinone) flavoprotein subunit: SDHA; succinate dehydrogenase (ubiquinone) iron-sulfur subunit: SDHB.
- D-Ribose 5-phosphate <=> 5-Phospho-alpha-D-ribose 1-diphosphate. ATP + D-Ribose 5-phosphate <=> AMP + 5-Phospho-alpha-D-ribose 1-diphosphate (R01049, EC 2.7.6.1). Catalysed by ribose-phosphate pyrophosphokinase: PRPS1 (111165768), PRPS2 (111167213), PRPS1L1 (111183069).
- (Glc)3 (GlcNAc)2 (Man)9 (PP-Dol)1 + Protein asparagine <=> Dolichyl diphosphate + (Glc)3 (GlcNAc)2 (Man)9 (Asn)1. Protein asparagine + G00008 <=> Dolichyl diphosphate + G00009 (R05976, EC 2.4.99.18). Catalysed by dolichyl-diphosphooligosaccharide---protein glycosyltransferase subunit 4: 111165469, OST4 (111174973); dolichyl-diphosphooligosaccharide---protein glycosyltransferase: STT3B (111164340), STT3A (111167429); dolichyl-diphosphooligosaccharide---protein glycosyltransferase subunit 1 (ribophorin I): RPN1 (111168793); dolichyl-diphosphooligosaccharide---protein glycosyltransferase subunit 2 (ribophorin II): RPN2 (111184204); dolichyl-diphosphooligosaccharide---protein glycosyltransferase subunit DAD1/OST2: DAD1 (111164197); dolichyl-diphosphooligosaccharide---protein glycosyltransferase subunit DDOST/WBP1: DDOST (111163437).
- ADP + Orthophosphate <=> ATP + H2O. ATP + H2O <=> ADP + Orthophosphate (R00086, EC 3.6.1.15, 3.6.1.5, 3.6.1.-). Catalysed by adenosinetriphosphatase: ENTPD2 (111176997); apyrase: ENTPD3 (111169456), ENTPD1 (111172459), ENTPD8 (111176972); nucleoside-triphosphatase: NTPCR (111163928).
- Malonyl-[acyl-carrier protein] + Hexadecanoyl-[acp] <=> 3-Oxostearoyl-[acp]. Hexadecanoyl-[acp] + Malonyl-[acyl-carrier protein] <=> 3-Oxostearoyl-[acp] + Acyl-carrier protein + CO2 (R07762, EC 2.3.1.179, 2.3.1.199). Catalysed by 3-oxoacyl-[acyl-carrier-protein] synthase II: OXSM; elongation of very long chain fatty acids protein 6: ELOVL6 (111186163).
- Tetradecanoyl-[acp] <=> Tetradecanoic acid. Tetradecanoyl-[acp] + H2O <=> Acyl-carrier protein + Tetradecanoic acid (R08159, EC 3.1.2.14). Catalysed by fatty acid synthase, animal type: FASN.
- Hexadecanoyl-[acp] <=> Hexadecanoic acid. Hexadecanoyl-[acp] + H2O <=> Acyl-carrier protein + Hexadecanoic acid (R01706, EC 2.3.1.85). Catalysed by fatty acid synthase, animal type: FASN.
- Hexadecanoic acid <=> Palmitoyl-CoA. Palmitoyl-CoA + H2O <=> CoA + Hexadecanoic acid (R01274, EC 3.1.2.2, 3.1.2.22). Catalysed by acyl-coenzyme A thioesterase 1/2/4: 111176277, ACOT4 (111176280); palmitoyl-protein thioesterase: PPT2 (111170952), PPT1 (111175643); acyl-coenzyme A thioesterase 7: ACOT7 (111187100).
- Palmitoyl-CoA + Retinol <=> CoA + Retinyl palmitate (R02367, EC 2.3.1.76). Catalysed by diacylglycerol O-acyltransferase 1: DGAT1.
- Links Retinyl palmitate and Hexadecanoic acid + Retinol. Retinyl palmitate + H2O <=> Retinol + Hexadecanoic acid (R02368, EC 3.1.1.-). Catalysed by patatin-like phospholipase domain-containing protein 4: PNPLA4 (111167218).
- Retinol <=> Retinal. Retinol + NAD+ <=> Retinal + NADH + H+ (R02124, EC 1.1.1.1, 1.1.1.105). Catalysed by S-(hydroxymethyl)glutathione dehydrogenase / alcohol dehydrogenase: ADH5 (111179095), 111180532; retinol dehydrogenase / 3alpha-hydroxysteroid dehydrogenase: DHRS9; retinol dehydrogenase 16: 111171225; 17beta-estradiol 17-dehydrogenase / all-trans-retinol dehydrogenase (NAD+) / 3alpha(17beta)-hydroxysteroid dehydrogenase (NAD+): HSD17B6; alcohol dehydrogenase 1/7: ADH1C (111179094), ADH7 (111179097); all-trans-retinol dehydrogenase (NAD+): SDR16C5 (111165821), 111165839; dehydrogenase/reductase SDR family member 7C: DHRS7C (111185858).
- Retinal <=> beta-Carotene. beta-Carotene + Oxygen <=> 2 Retinal (R00032, EC 1.13.11.63). Catalysed by beta-carotene 15,15'-dioxygenase: BCO1 (111179470).
- Retinal <=> Retinoate. Retinal + NAD+ + H2O <=> Retinoate + NADH + H+ (R02123, EC 1.2.1.36). Catalysed by retinal dehydrogenase: ALDH1A1 (111174597), ALDH1A2 (111177659), ALDH1A3 (111187345).
- Retinoate <=> all-trans-4-Hydroxyretinoic acid. Retinoate + [Reduced NADPH---hemoprotein reductase] + Oxygen <=> all-trans-4-Hydroxyretinoic acid + [Oxidized NADPH---hemoprotein reductase] + H2O (R08392, EC 1.14.14.1, 1.14.14.-). Catalysed by cytochrome P450 family 1 subfamily A1: 111177818; cytochrome P450 family 1 subfamily A2: 111177607; cytochrome P450 family 2 subfamily C: 111172397; cytochrome P450 family 2 subfamily S1: 111180830; cytochrome P450 family 2 subfamily W1: CYP2W1 (111169375); cytochrome P450 family 26 subfamily A: CYP26A1 (111172487); cytochrome P450 family 26 subfamily B: CYP26B1 (111167902); cytochrome P450 family 26 subfamily C: CYP26C1 (111172488).
- Retinal <=> Retinoate. Retinal + Oxygen + H2O <=> Retinoate + Hydrogen peroxide (R02125, EC 1.2.3.1). Catalysed by aldehyde oxidase: 111171714.
- Links Retinol and Retinyl ester. Acyl-CoA + Retinol <=> CoA + Retinyl ester (R02366, EC 2.3.1.76). Catalysed by diacylglycerol O-acyltransferase 1: DGAT1.
- Links Retinyl ester and 11-cis-Retinol. Retinyl ester + H2O <=> 11-cis-Retinol + Fatty acid (R08388, EC 3.1.1.64). Catalysed by retinoid isomerohydrolase / lutein isomerase: RPE65 (111178432).
- 11-cis-Retinol <=> 11-cis-Retinyl palmitate. Palmitoyl-CoA + 11-cis-Retinol <=> CoA + 11-cis-Retinyl palmitate (R08381, EC 2.3.1.76). Catalysed by diacylglycerol O-acyltransferase 1: DGAT1.
- 11-cis-Retinol <=> 11-cis-Retinyl palmitate. Palmitoylphosphatidylcholine + 11-cis-Retinol <=> 11-cis-Retinyl palmitate + 2-Acyl-sn-glycero-3-phosphocholine (R08389, EC 2.3.1.135). Catalysed by phosphatidylcholine-retinol O-acyltransferase: LRAT (111187711).
- Retinol <=> Retinal. Retinol + NADP+ <=> Retinal + NADPH + H+ (R08379, EC 1.1.1.300, 1.1.1.-). Catalysed by short-chain dehydrogenase/reductase 3: DHRS3 (111187101); dehydrogenase/reductase SDR family member 4: 111164139; retinol dehydrogenase 8: RDH8 (111166127); retinol dehydrogenase 10: RDH10 (111185614); retinol dehydrogenase 11: RDH11 (111173039); retinol dehydrogenase 12: RDH12 (111173259); retinol dehydrogenase 13: RDH13 (111181006).
- Links Retinol and Retinyl ester. Phosphatidylcholine + Retinol <=> 2-Acyl-sn-glycero-3-phosphocholine + Retinyl ester (R08387, EC 2.3.1.135). Catalysed by phosphatidylcholine-retinol O-acyltransferase: LRAT.
- CoA <=> Acyl-carrier protein. CoA + Apo-[acyl-carrier protein] <=> Adenosine 3',5'-bisphosphate + Acyl-carrier protein (R01625, EC 2.7.8.-). Catalysed by 4'-phosphopantetheinyl transferase: AASDHPPT (111167561).
- Pantetheine 4'-phosphate <=> Dephospho-CoA. Dephospho-CoA + H2O <=> Pantetheine 4'-phosphate + AMP (R03036, EC 3.6.1.9). Catalysed by ectonucleotide pyrophosphatase/phosphodiesterase family member 1/3: ENPP3 (111165754), ENPP1 (111165758).
- Acetyl-CoA <=> Malonyl-CoA. Malonyl-CoA <=> Acetyl-CoA + CO2 (R00233, EC 4.1.1.9). Catalysed by malonyl-CoA decarboxylase: MLYCD (111179455).
- Malonyl-CoA <=> Very-long-chain 3-oxoacyl-CoA. Very-long-chain acyl-CoA + Malonyl-CoA <=> Very-long-chain 3-oxoacyl-CoA + CO2 + CoA (R10825, EC 2.3.1.199). Catalysed by elongation of very long chain fatty acids protein 6: ELOVL6; elongation of very long chain fatty acids protein 2: ELOVL2 (111181363); elongation of very long chain fatty acids protein 5: ELOVL5 (111178923); elongation of very long chain fatty acids protein 1: ELOVL1 (111175701); elongation of very long chain fatty acids protein 3: ELOVL3 (111172622); elongation of very long chain fatty acids protein 4: ELOVL4 (111183214); elongation of very long chain fatty acids protein 7: ELOVL7 (111186409).
- Acetoacetyl-CoA <=> Acetoacetate. Succinyl-CoA + Acetoacetate <=> Succinate + Acetoacetyl-CoA (R00410, EC 2.8.3.5). Catalysed by 3-oxoacid CoA-transferase: 111175625, OXCT2 (111175634), OXCT1 (111187102).
- Acetoacetyl-CoA <=> Acetoacetate. ATP + Acetoacetate + CoA <=> AMP + Diphosphate + Acetoacetyl-CoA (R01357, EC 6.2.1.16). Catalysed by acetoacetyl-CoA synthetase: AACS (111186825).
- Cholesterol <=> Cholesterol sulfate. Cholesterol + Sulfate <=> Cholesterol sulfate + H2O (R08941, EC 3.1.6.2). Catalysed by steryl-sulfatase: STS (111167220).
- Cholesterol <=> Cholesterol sulfate. Cholesterol + 3'-Phosphoadenylyl sulfate <=> Cholesterol sulfate + Adenosine 3',5'-bisphosphate (R08977, EC 2.8.2.2). Catalysed by alcohol sulfotransferase: SULT2B1 (111180462).
- 3alpha,7alpha-Dihydroxy-5beta-cholestane <=> 3alpha,7alpha,12alpha-Trihydroxy-5beta-cholestane. 3alpha,7alpha-Dihydroxy-5beta-cholestane + [Reduced NADPH---hemoprotein reductase] + Oxygen <=> 3alpha,7alpha,12alpha-Trihydroxy-5beta-cholestane + [Oxidized NADPH---hemoprotein reductase] + H2O (R07204, EC 1.14.14.139). Catalysed by sterol 12-alpha-hydroxylase: CYP8B1.
- Chenodeoxycholoyl-CoA <=> Chenodeoxycholate. Chenodeoxycholoyl-CoA + AMP + Diphosphate <=> Chenodeoxycholate + CoA + ATP (R08743, EC 6.2.1.7). Catalysed by solute carrier family 27 (fatty acid transporter), member 5: SLC27A5.
- Episterol <=> 5,7,24(28)-Ergostatrienol. Episterol + 2 Ferrocytochrome b5 + Oxygen + 2 H+ <=> 5,7,24(28)-Ergostatrienol + 2 Ferricytochrome b5 + 2 H2O (R07505). Catalysed by Delta7-sterol 5-desaturase: SC5D.
- 24-Methylenecholesterol <=> 24-epi-Campesterol. 24-Methylenecholesterol + NADPH + H+ <=> 24-epi-Campesterol + NADP+ (R11096, EC 1.3.1.-). Catalysed by Delta24-sterol reductase: DHCR24.
- beta-Alanine <=> beta-Alanyl-L-lysine. ATP + L-Lysine + beta-Alanine <=> ADP + Orthophosphate + beta-Alanyl-L-lysine (R00910, EC 6.3.2.11). Catalysed by carnosine synthase: CARNS1 (111183670).
- beta-Alanine <=> Carnosine. ATP + L-Histidine + beta-Alanine <=> ADP + Orthophosphate + Carnosine (R01164, EC 6.3.2.11). Catalysed by carnosine synthase: CARNS1.
- Carnosine <=> beta-Alanyl-N(pi)-methyl-L-histidine. S-Adenosyl-L-methionine + Carnosine <=> S-Adenosyl-L-homocysteine + beta-Alanyl-N(pi)-methyl-L-histidine (R02144, EC 2.1.1.22). Catalysed by carnosine N-methyltransferase: CARNMT1 (111174585).
- beta-Alanine <=> Carnosine. Carnosine + H2O <=> beta-Alanine + L-Histidine (R01166, EC 3.4.13.18, 3.4.13.20). Catalysed by beta-Ala-His dipeptidase: CNDP1 (111167305); cytosolic nonspecific dipeptidase: CNDP2 (111167306).
- beta-Alanine + N(pi)-Methyl-L-histidine <=> beta-Alanyl-N(pi)-methyl-L-histidine. ATP + N(pi)-Methyl-L-histidine + beta-Alanine <=> ADP + Orthophosphate + beta-Alanyl-N(pi)-methyl-L-histidine (R03286, EC 6.3.2.11). Catalysed by carnosine synthase: CARNS1.
- beta-Alanine + N(pi)-Methyl-L-histidine <=> beta-Alanyl-N(pi)-methyl-L-histidine. beta-Alanyl-N(pi)-methyl-L-histidine + H2O <=> beta-Alanine + N(pi)-Methyl-L-histidine (R03288, EC 3.4.13.20). Catalysed by beta-Ala-His dipeptidase: CNDP1.
- 3-Oxopropanoate <=> beta-Alanine. beta-Alanine + 2-Oxoglutarate <=> 3-Oxopropanoate + L-Glutamate (R00908, EC 2.6.1.19). Catalysed by 4-aminobutyrate aminotransferase / (S)-3-amino-2-methylpropionate transaminase: ABAT.
- Propanoyl-CoA <=> (S)-Methylmalonyl-CoA. (S)-Methylmalonyl-CoA <=> Propanoyl-CoA + CO2 (R00923, EC 4.1.1.-). Catalysed by ethylmalonyl-CoA/methylmalonyl-CoA decarboxylase: ECHDC1 (111165431).
- Methylmalonate <=> (R)-Methylmalonyl-CoA. Methylmalonate + CoA + ATP <=> (R)-Methylmalonyl-CoA + AMP + Diphosphate (R03383, EC 6.2.1.-). Catalysed by malonyl-CoA/methylmalonyl-CoA synthetase: ACSF3 (111179387).
- Propanoyl-CoA <=> 2-Methylacetoacetyl-CoA. Propanoyl-CoA + Acetyl-CoA <=> CoA + 2-Methylacetoacetyl-CoA (R00927, EC 2.3.1.16). Catalysed by acetyl-CoA acyltransferase 2: ACAA2; acetyl-CoA acyltransferase: HADHB; acetyl-CoA acyltransferase 1: ACAA1.
- Propanoyl-CoA <=> Enzyme N6-(S-propyldihydrolipoyl)lysine. Propanoyl-CoA + Enzyme N6-(dihydrolipoyl)lysine <=> CoA + Enzyme N6-(S-propyldihydrolipoyl)lysine (R10998, EC 2.3.1.168). Catalysed by 2-oxoisovalerate dehydrogenase E2 component (dihydrolipoyl transacylase): DBT.
- 2,5-Dichloro-4-oxohex-2-enedioate <=> 2,5-Dichloro-carboxymethylenebut-2-en-4-olide. 2,5-Dichloro-carboxymethylenebut-2-en-4-olide + H2O <=> 2,5-Dichloro-4-oxohex-2-enedioate (R06835, EC 3.1.1.45). Catalysed by carboxymethylenebutenolidase: CMBL (111178565).
- L-Glutamate <=> L-Glutamine. L-Glutamine + H2O <=> L-Glutamate + Ammonia (R00256, EC 3.5.1.2, 6.3.5.5). Catalysed by glutaminase: GLS (111171665), GLS2 (111173864); carbamoyl-phosphate synthase / aspartate carbamoyltransferase / dihydroorotase: CAD.
- 2-Oxoglutaramate <=> 2-Oxoglutarate. 2-Oxoglutaramate + H2O <=> 2-Oxoglutarate + Ammonia (R00269, EC 3.5.1.3). Catalysed by omega-amidase: NIT2 (111182198).
- L-Glutamate <=> (S)-1-Pyrroline-5-carboxylate. (S)-1-Pyrroline-5-carboxylate + NAD+ + 2 H2O <=> L-Glutamate + NADH + H+ (R00707, EC 1.2.1.88). Catalysed by 1-pyrroline-5-carboxylate dehydrogenase: ALDH4A1.
- 2-Oxoglutarate <=> L-Glutamate. L-Glutamate + NAD+ + H2O <=> 2-Oxoglutarate + Ammonia + NADH + H+ (R00243, EC 1.4.1.3). Catalysed by glutamate dehydrogenase (NAD(P)+): 111167459, GLUD1.
- Glycine + 2-Oxoglutarate <=> Glyoxylate + L-Glutamate. Glycine + H2O + Oxygen <=> Glyoxylate + Ammonia + Hydrogen peroxide (R00366, EC 1.4.3.3). Catalysed by D-amino-acid oxidase: DAO (111162813).
- Glyoxylate <=> Glycolate. Glycolate + NADP+ <=> Glyoxylate + NADPH + H+ (R00465, EC 1.1.1.79). Catalysed by glyoxylate/hydroxypyruvate reductase: GRHPR.
- Glyoxylate <=> (4R)-4-Hydroxy-2-oxoglutarate. (4R)-4-Hydroxy-2-oxoglutarate <=> Pyruvate + Glyoxylate (R00471, EC 4.1.3.16). Catalysed by 4-hydroxy-2-oxoglutarate aldolase: HOGA1 (111172427).
- (4R)-4-Hydroxy-2-oxoglutarate <=> L-erythro-4-Hydroxyglutamate. L-erythro-4-Hydroxyglutamate + 2-Oxoglutarate <=> (4R)-4-Hydroxy-2-oxoglutarate + L-Glutamate (R05052, EC 2.6.1.1). Catalysed by aspartate aminotransferase, cytoplasmic: GOT1, GOT1L1; aspartate aminotransferase, mitochondrial: GOT2.
- L-erythro-4-Hydroxyglutamate <=> L-1-Pyrroline-3-hydroxy-5-carboxylate. L-1-Pyrroline-3-hydroxy-5-carboxylate + NAD+ + 2 H2O <=> L-erythro-4-Hydroxyglutamate + NADH + H+ (R04444, EC 1.2.1.88). Catalysed by 1-pyrroline-5-carboxylate dehydrogenase: ALDH4A1.
- L-erythro-4-Hydroxyglutamate <=> L-1-Pyrroline-3-hydroxy-5-carboxylate. L-1-Pyrroline-3-hydroxy-5-carboxylate + NADP+ + 2 H2O <=> L-erythro-4-Hydroxyglutamate + NADPH + H+ (R04445, EC 1.2.1.88). Catalysed by 1-pyrroline-5-carboxylate dehydrogenase: ALDH4A1.
- L-erythro-4-Hydroxyglutamate <=> L-4-Hydroxyglutamate semialdehyde. L-erythro-4-Hydroxyglutamate + NADH + H+ <=> L-4-Hydroxyglutamate semialdehyde + NAD+ + H2O (R05051, EC 1.2.1.88). Catalysed by 1-pyrroline-5-carboxylate dehydrogenase: ALDH4A1.
- L-Serine + Glyoxylate <=> Glycine + Hydroxypyruvate. L-Serine + Pyruvate <=> Hydroxypyruvate + L-Alanine (R00585, EC 2.6.1.51). Catalysed by alanine-glyoxylate transaminase / serine-glyoxylate transaminase / serine-pyruvate transaminase: AGXT.
- Pyridoxine <=> Pyridoxine phosphate. ATP + Pyridoxine <=> ADP + Pyridoxine phosphate (R01909, EC 2.7.1.35). Catalysed by pyridoxine kinase: PDXK (111186257).
- Pyridoxine <=> Pyridoxine phosphate. Pyridoxine + Orthophosphate <=> Pyridoxine phosphate + H2O (R01911, EC 3.1.3.74). Catalysed by pyridoxal phosphate phosphatase PHOSPHO2: PHOSPHO2 (111172842).
- Hydroxypyruvate <=> 2-Hydroxy-3-oxopropanoate (R01394, EC 5.3.1.22). Catalysed by hydroxypyruvate isomerase: HYI (111175703).
- Glycine <=> L-2-Amino-3-oxobutanoic acid. Acetyl-CoA + Glycine <=> CoA + L-2-Amino-3-oxobutanoic acid (R00371, EC 2.3.1.29). Catalysed by glycine C-acetyltransferase: GCAT (111186380).
- Glycine <=> L-Threonine. L-Threonine <=> Glycine + Acetaldehyde (R00751, EC 4.1.2.48). Catalysed by threonine aldolase: 111182759.
- L-Threonine <=> L-2-Amino-3-oxobutanoic acid. L-Threonine + NAD+ <=> L-2-Amino-3-oxobutanoic acid + NADH + H+ (R01465, EC 1.1.1.103). Catalysed by threonine 3-dehydrogenase: 111185424.
- L-Aspartate <=> N-Acetyl-L-aspartate. Acetyl-CoA + L-Aspartate <=> CoA + N-Acetyl-L-aspartate (R00487, EC 2.3.1.17). Catalysed by aspartate N-acetyltransferase: ASPNAT (111164816).
- L-Aspartate <=> N-Acetyl-L-aspartate. N-Acetyl-L-aspartate + H2O <=> Acetate + L-Aspartate (R00488, EC 3.5.1.15). Catalysed by aspartoacylase: ASPA (111185765).
- D-Aspartate <=> Oxaloacetate. D-Aspartate + H2O + Oxygen <=> Oxaloacetate + Ammonia + Hydrogen peroxide (R00359, EC 1.4.3.1). Catalysed by D-aspartate oxidase: DDO (111164589).
- Acetate <=> Acetyl-CoA. Acetyl-CoA + H2O <=> CoA + Acetate (R00227, EC 3.1.2.1). Catalysed by acetyl-CoA hydrolase: ACOT12 (111184738).
- Acetate <=> Acetyl adenylate. ATP + Acetate <=> Diphosphate + Acetyl adenylate (R00316, EC 6.2.1.1). Catalysed by acetyl-CoA synthetase: ACSS2, ACSS1.
- Acetyl adenylate <=> Acetyl-CoA. Acetyl adenylate + CoA <=> AMP + Acetyl-CoA (R00236, EC 6.2.1.1). Catalysed by acetyl-CoA synthetase: ACSS2, ACSS1.
- Acetaldehyde <=> Acetate. Acetaldehyde + NAD+ + H2O <=> Acetate + NADH + H+ (R00710, EC 1.2.1.3). Catalysed by aldehyde dehydrogenase (NAD+): 111162642, ALDH2, ALDH3A2, ALDH1B1; aldehyde dehydrogenase family 9 member A1: ALDH9A1; aldehyde dehydrogenase family 7 member A1: ALDH7A1.
- Acetaldehyde <=> Acetate. Acetaldehyde + NADP+ + H2O <=> Acetate + NADPH + H+ (R00711, EC 1.2.1.5). Catalysed by aldehyde dehydrogenase (NAD(P)+): ALDH3A1, ALDH3B1, ALDH3B2.
- Pyruvate <=> (R)-Lactate. (R)-Lactate + 2 Ferricytochrome c <=> Pyruvate + 2 Ferrocytochrome c + 2 H+ (R00197, EC 1.1.2.4). Catalysed by D-lactate dehydrogenase (cytochrome): LDHD (111179511).
- Acetyl phosphate <=> Acetate. Acetyl phosphate + H2O <=> Acetate + Orthophosphate (R00317, EC 3.6.1.7). Catalysed by acylphosphatase: ACYP1 (111176243), ACYP2 (111186494).
- Pyruvate <=> Acetyl-CoA. Pyruvate + CoA + NAD+ <=> Acetyl-CoA + CO2 + NADH + H+ (R00209, EC 1.2.1.104). Catalysed by pyruvate dehydrogenase E1 component subunit alpha: PDHA1 (111170374), PDHA2 (111178977); pyruvate dehydrogenase E1 component subunit beta: PDHB (111174242); dihydrolipoyl dehydrogenase: DLD; pyruvate dehydrogenase E2 component (dihydrolipoyllysine-residue acetyltransferase): DLAT (111166856).
- Pyruvate <=> (S)-Lactate. (S)-Lactate + NAD+ <=> Pyruvate + NADH + H+ (R00703, EC 1.1.1.27). Catalysed by L-lactate dehydrogenase: 111167379, LDHB (111176835), 111179857, 111179859.
- Pyruvate <=> L-Cysteine. L-Cysteine + H2O <=> Hydrogen sulfide + Pyruvate + Ammonia (R00782, EC 4.4.1.1, 4.4.1.13). Catalysed by kynurenine---oxoglutarate transaminase / cysteine-S-conjugate beta-lyase / glutamine---phenylpyruvate transaminase: KYAT3, KYAT1; cystathionine gamma-lyase: CTH.
- L-Cystine <=> Thiocysteine. L-Cystine + H2O <=> Pyruvate + Ammonia + Thiocysteine (R02408, EC 4.4.1.1, 4.4.1.13). Catalysed by kynurenine---oxoglutarate transaminase / cysteine-S-conjugate beta-lyase / glutamine---phenylpyruvate transaminase: KYAT3, KYAT1; cystathionine gamma-lyase: CTH.
- L-Cysteate <=> 3-Sulfopyruvate. L-Cysteate + 2-Oxoglutarate <=> 3-Sulfopyruvate + L-Glutamate (R02433, EC 2.6.1.1). Catalysed by aspartate aminotransferase, cytoplasmic: GOT1, GOT1L1; aspartate aminotransferase, mitochondrial: GOT2.
- Pyruvate <=> Mercaptopyruvate. Mercaptopyruvate + Thioredoxin <=> Hydrogen sulfide + Pyruvate + Thioredoxin disulfide (R03105, EC 2.8.1.2). Catalysed by thiosulfate/3-mercaptopyruvate sulfurtransferase: MPST (111186247), TST (111186248).
- Mercaptopyruvate <=> L-Cysteine. L-Cysteine + 2-Oxoglutarate <=> Mercaptopyruvate + L-Glutamate (R00895, EC 2.6.1.3). Catalysed by cysteine transaminase: CISD1 (111172554).
- 3-Sulfinylpyruvate <=> 3-Sulfino-L-alanine. 3-Sulfino-L-alanine + 2-Oxoglutarate <=> 3-Sulfinylpyruvate + L-Glutamate (R02619, EC 2.6.1.1). Catalysed by aspartate aminotransferase, cytoplasmic: GOT1, GOT1L1; aspartate aminotransferase, mitochondrial: GOT2.
- 3-Sulfino-L-alanine <=> L-Cysteine. L-Cysteine + Oxygen <=> 3-Sulfino-L-alanine (R00893, EC 1.13.11.20). Catalysed by cysteine dioxygenase: CDO1 (111183473).
- L-Cysteine + [Enzyme]-cysteine <=> [Enzyme]-S-sulfanylcysteine. [Enzyme]-cysteine + L-Cysteine <=> [Enzyme]-S-sulfanylcysteine + L-Alanine (R07460, EC 2.8.1.7). Catalysed by cysteine desulfurase: NFS1 (111184228).
- 3-Sulfino-L-alanine <=> Hypotaurine. 3-Sulfino-L-alanine <=> Hypotaurine + CO2 (R02466, EC 4.1.1.15, 4.1.1.29). Catalysed by glutamate decarboxylase: GAD1, GAD2; sulfinoalanine decarboxylase / aspartate 1-decarboxylase: GADL1, CSAD.
- Taurine <=> L-Cysteate. L-Cysteate <=> Taurine + CO2 (R01682, EC 4.1.1.15, 4.1.1.29). Catalysed by glutamate decarboxylase: GAD1, GAD2; sulfinoalanine decarboxylase / aspartate 1-decarboxylase: GADL1, CSAD.
- Hypotaurine <=> Taurine. Hypotaurine + NADPH + H+ + Oxygen <=> Taurine + NADP+ + H2O (R12959, EC 1.8.1.-). Catalysed by dimethylaniline monooxygenase (N-oxide forming) / hypotaurine monooxygenase: 111167318, FMO3 (111167327), FMO2 (111167328), FMO4 (111167331), FMO1 (111167360), FMO5 (111171044), 111180129.
- Mercaptopyruvate <=> L-Cysteine. L-Cysteine + 2-Oxoglutarate <=> Mercaptopyruvate + Glutamate (R00896, EC 2.6.1.1). Catalysed by aspartate aminotransferase, cytoplasmic: GOT1, GOT1L1; aspartate aminotransferase, mitochondrial: GOT2.
- Phosphoenolpyruvate <=> Pyruvate. Nucleoside triphosphate + Pyruvate <=> NDP + Phosphoenolpyruvate (R02320, EC 2.7.1.40). Catalysed by pyruvate kinase: PKM; pyruvate kinase isozymes R/L: PKLR.
- Oxaloacetate <=> L-Aspartate. L-Aspartate + H2O + Oxygen <=> Oxaloacetate + Ammonia + Hydrogen peroxide (R00357, EC 1.4.3.2). Catalysed by L-amino-acid oxidase: 111175407, IL4I1.
- 2-Oxoglutarate <=> Succinyl-CoA. 2-Oxoglutarate + CoA + NAD+ <=> Succinyl-CoA + CO2 + NADH + H+ (R08549, EC 1.2.1.105). Catalysed by 2-oxoglutarate dehydrogenase E1 component: OGDHL, OGDH; dihydrolipoyl dehydrogenase: DLD; 2-oxoglutarate dehydrogenase E2 component (dihydrolipoamide succinyltransferase): DLST.
- D-Glutamate <=> D-Glutamine. D-Glutamine + H2O <=> D-Glutamate + Ammonia (R01579, EC 3.5.1.2). Catalysed by glutaminase: GLS, GLS2.
- D-Glutamate <=> 5-Oxo-D-proline. D-Glutamate <=> 5-Oxo-D-proline + H2O (R01583, EC 4.2.1.48). Catalysed by D-glutamate cyclase: DGLUCY (111175940).
- trans,trans-Farnesyl diphosphate <=> Squalene. 2 trans,trans-Farnesyl diphosphate + NADPH + H+ <=> Squalene + 2 Diphosphate + NADP+ (R06223, EC 2.5.1.21). Catalysed by farnesyl-diphosphate farnesyltransferase: FDFT1.
- Lanosterol <=> 4,4-Dimethyl-5alpha-cholesta-8,14,24-trien-3beta-ol. Lanosterol + 6 Reduced ferredoxin + 6 H+ + 3 Oxygen <=> 4,4-Dimethyl-5alpha-cholesta-8,14,24-trien-3beta-ol + Formate + 6 Oxidized ferredoxin + 4 H2O (R12323, EC 1.14.15.36). Catalysed by sterol 14alpha-demethylase: CYP51A1.
- Zymosterol <=> 5alpha-Cholesta-7,24-dien-3beta-ol (R04804, EC 5.3.3.5). Catalysed by cholestenol Delta-isomerase: EBP.
- Desmosterol <=> Cholesterol. Cholesterol + NADP+ <=> Desmosterol + H+ + NADPH (R01457, EC 1.3.1.72). Catalysed by Delta24-sterol reductase: DHCR24.
- 7-Dehydrodesmosterol <=> 7-Dehydrocholesterol. 7-Dehydrodesmosterol + NADPH + H+ <=> 7-Dehydrocholesterol + NADP+ (R07507, EC 1.3.1.72). Catalysed by Delta24-sterol reductase: DHCR24.
- Lathosterol <=> 5alpha-Cholesta-7,24-dien-3beta-ol. Lathosterol + NADP+ <=> 5alpha-Cholesta-7,24-dien-3beta-ol + NADPH + H+ (R05703, EC 1.3.1.72). Catalysed by Delta24-sterol reductase: DHCR24.
- 2-Methylpropanoyl-CoA <=> 2-Methylprop-2-enoyl-CoA. 2-Methylpropanoyl-CoA + Acceptor <=> 2-Methylprop-2-enoyl-CoA + Reduced acceptor (R02661, EC 1.3.8.1, 1.3.8.5, 1.3.8.7, 1.3.99.-). Catalysed by butyryl-CoA dehydrogenase: ACADS; acyl-CoA dehydrogenase: ACADM; short-chain 2-methylacyl-CoA dehydrogenase: ACADSB; isobutyryl-CoA dehydrogenase: ACAD8 (111165527).
- 2-Methylprop-2-enoyl-CoA <=> (S)-3-Hydroxyisobutyryl-CoA. 2-Methylprop-2-enoyl-CoA + H2O <=> (S)-3-Hydroxyisobutyryl-CoA (R04224, EC 4.2.1.17). Catalysed by enoyl-CoA hydratase: ECHS1; enoyl-CoA hydratase / 3-hydroxyacyl-CoA dehydrogenase / 3,2-trans-enoyl-CoA isomerase: EHHADH; enoyl-CoA hydratase / long-chain 3-hydroxyacyl-CoA dehydrogenase: HADHA.
- (S)-3-Hydroxyisobutyryl-CoA <=> (S)-3-Hydroxyisobutyrate. (S)-3-Hydroxyisobutyryl-CoA + H2O <=> CoA + (S)-3-Hydroxyisobutyrate (R05064, EC 3.1.2.4). Catalysed by 3-hydroxyisobutyryl-CoA hydrolase: HIBCH.
- (S)-3-Hydroxyisobutyrate <=> (S)-Methylmalonate semialdehyde. (S)-3-Hydroxyisobutyrate + NAD+ <=> (S)-Methylmalonate semialdehyde + NADH + H+ (R05066, EC 1.1.1.31). Catalysed by 3-hydroxyisobutyrate dehydrogenase: HIBADH (111180262).
- (S)-Methylmalonate semialdehyde <=> Propanoyl-CoA. (S)-Methylmalonate semialdehyde + CoA + NAD+ <=> Propanoyl-CoA + CO2 + NADH + H+ (R00935, EC 1.2.1.27). Catalysed by malonate-semialdehyde dehydrogenase (acetylating) / methylmalonate-semialdehyde dehydrogenase: ALDH6A1.
- (S)-Methylmalonate semialdehyde <=> Methylmalonate. (S)-Methylmalonate semialdehyde + NAD+ + H2O <=> Methylmalonate + NADH + H+ (R03869, EC 1.2.1.3). Catalysed by aldehyde dehydrogenase (NAD+): 111162642, ALDH2, ALDH3A2, ALDH1B1; aldehyde dehydrogenase family 9 member A1: ALDH9A1; aldehyde dehydrogenase family 7 member A1: ALDH7A1.
- (S)-Methylmalonate semialdehyde <=> Methylmalonate. Methylmalonate + Hydrogen peroxide <=> (S)-Methylmalonate semialdehyde + Oxygen + H2O (R03871, EC 1.2.3.1). Catalysed by aldehyde oxidase: 111171714.
- (S)-Methylmalonate semialdehyde <=> L-3-Aminoisobutanoate. L-3-Aminoisobutanoate + 2-Oxoglutarate <=> (S)-Methylmalonate semialdehyde + L-Glutamate (R04188, EC 2.6.1.22). Catalysed by 4-aminobutyrate aminotransferase / (S)-3-amino-2-methylpropionate transaminase: ABAT.
